SRR9275126.asm1 (Gibbons-Lab/2021_microbiome_course_data): Amino acid metabolism: Valine, Leucine and Isoleucine biosynthesis
Organism: an organism or community that the file does not name
3 reactions and 3 genes.
The model file names no subsystems; reactions are grouped by the subsystem or pathway that their identifiers have in BiGG, VMH, KEGG or MetaCyc, so a group may be only a fragment of its pathway.

- 2-(alpha-Hydroxyethyl)thiamine diphosphate + Pyruvate => (S)-2-Acetolactate + Thiamine diphosphate in the cytosol. Acetolactate synthase (step 2), encoded by k141_102_30 or k141_92_60.
- (S)-2-Aceto-2-hydroxybutanoate => (R)-3-Hydroxy-3-methyl-2-oxopentanoate in the cytosol. Ketol-acid reductoisomerase, encoded by k141_92_63.
- (R)-3-Hydroxy-3-methyl-2-oxopentanoate + H+ + NADPH => (R)-2,3-Dihydroxy-3-methylpentanoate + NADP+ in the cytosol. Ketol-acid reductoisomerase, (R)-2,3-Dihydroxy-3-methylpentanoate forming, encoded by k141_92_63.